Toluene degradation - Klebsiella sp. M5al
KEGG pathway klm00623
Organism: Klebsiella sp. M5al (Prokaryotes > Bacteria > Enterobacteria > Klebsiella)
Projected from a reference pathway through KEGG orthologs, so not all of it need apply to this organism.
Only part of this genome's gene assignments is listed here.
Class: Metabolism > Xenobiotics biodegradation and metabolism

Toluene degradation, toluene => benzoate (module M00538, partly present)
(1) Toluene => Benzyl alcohol. Reaction R02550.
(2) Benzyl alcohol => Benzaldehyde. Benzyl alcohol + NAD+ <=> Benzaldehyde + NADH + H+ (R01763, EC 1.1.1.90). Catalysed by aryl-alcohol dehydrogenase: BWI76_02040.
(3) Benzaldehyde => Benzoate. Benzaldehyde + NAD+ + H2O <=> Benzoate + NADH + H+ (R01419, EC 1.2.1.28). Catalysed by benzaldehyde dehydrogenase (NAD): BWI76_13455.

Further reactions
* 3-Hydroxybenzaldehyde => 3-Hydroxybenzoate. 3-Hydroxybenzaldehyde + NAD+ + H2O <=> 3-Hydroxybenzoate + NADH + H+ (R07667, EC 1.2.1.28). Catalysed by benzaldehyde dehydrogenase (NAD): BWI76_13455.
* 4-Hydroxybenzaldehyde => 4-Hydroxybenzoate. 4-Hydroxybenzaldehyde + NAD+ + H2O <=> 4-Hydroxybenzoate + NADH + H+ (R01293, EC 1.2.1.28). Catalysed by benzaldehyde dehydrogenase (NAD): BWI76_13455.
* 4-Methylcatechol => 3-Methyl-cis,cis-hexadienedioate. 4-Methylcatechol + Oxygen <=> 3-Methyl-cis,cis-hexadienedioate (R05299, EC 1.13.11.1). Catalysed by catechol 1,2-dioxygenase: BWI76_13700.
* 3-Methyl-cis,cis-hexadienedioate => 4-Methylmuconolactone. 4-Methylmuconolactone <=> 3-Methyl-cis,cis-hexadienedioate (R05300, EC 5.5.1.1). Catalysed by muconate cycloisomerase: BWI76_13690.
* 3-Methyl-cis,cis-hexadienedioate <=> 3-Methylmuconolactone (R09229, EC 5.5.1.1). Catalysed by muconate cycloisomerase: BWI76_13690.
* 3-Chloro-2-methyldienelactone => 3-Chloro-2-methylmaleylacetate. 3-Chloro-2-methyldienelactone + H2O <=> 3-Chloro-2-methylmaleylacetate (R09220, EC 3.1.1.45). Catalysed by carboxymethylenebutenolidase: BWI76_01290, BWI76_24265.
* 2-Chloro-5-methyl-cis-dienelactone => 2-Chloro-5-methylmaleylacetate. 2-Chloro-5-methyl-cis-dienelactone + H2O <=> 2-Chloro-5-methylmaleylacetate (R09222, EC 3.1.1.45). Catalysed by carboxymethylenebutenolidase: BWI76_01290, BWI76_24265.
